Exchange/demand reaction in Helicobacter pylori Hp A 27
Subsystem of AGORA2 Helicobacter pylori Hp A 27, a genome-scale metabolic model of Helicobacter pylori Hp A 27, version 2.01. It holds 120 reactions and 107 genes.
Reactions are grouped by the subsystem they have in other AGORA2 strains.

1. Demand for ATP, Cytosolic (DM_atp_c_)
   ATP + H2O → ADP + H+ + phosphate  (cytoplasm)

2. DNA replication (dreplication)
   → DNA replication  (cytoplasm)
   Genes: unknown genes and (WP_000482447.1 or DV47_RS08390) and DV47_RS05925 and DV47_RS09710 and (DV47_RS03115 or WP_000655366.1 or WP_000681496.1 or DV47_RS10485 or WP_002205547.1 or DV47_RS03175) and DV47_RS05460 and (WP_001182056.1 or DV47_RS04945) and unknown gene and DV47_RS09350 and unknown gene and (DV47_RS10170 or WP_000601512.1) and unknown gene and DV47_RS07450 and unknown genes and DV47_RS04940 and unknown genes and (DV47_RS05855 or WP_001153713.1) and unknown gene

3. Protein biosynthesis (pbiosynthesis)
   → Protein biosynthesis  (cytoplasm)
   Genes: DV47_RS02865 and DV47_RS07870 and DV47_RS08130 and DV47_RS08155 and DV47_RS09280 and DV47_RS06715 and (WP_000126879.1 or DV47_RS05975) and DV47_RS08640 and DV47_RS08710 and DV47_RS06470 and DV47_RS08080 and DV47_RS08695 and DV47_RS08745 and DV47_RS06180 and DV47_RS09870 and DV47_RS07125 and DV47_RS03200 and DV47_RS08690 and DV47_RS03565 and DV47_RS04040 and DV47_RS08665 and DV47_RS08110 and DV47_RS08105 and DV47_RS09455 and DV47_RS04900 and DV47_RS03215 and DV47_RS05165 and unknown genes and DV47_RS08370 and DV47_RS08670 and DV47_RS05675 and DV47_RS08635 and DV47_RS08395 and DV47_RS07080 and DV47_RS08755 and DV47_RS02845 and DV47_RS08720 and DV47_RS07890 and unknown gene and DV47_RS08740 and DV47_RS08730 and DV47_RS08675 and DV47_RS04045 and DV47_RS08680 and DV47_RS08700 and DV47_RS0102410 and DV47_RS03480 and DV47_RS08385 and (DV47_RS07835 or WP_001223522.1) and DV47_RS07375 and DV47_RS05005 and DV47_RS0102415 and DV47_RS08645 and DV47_RS08735 and DV47_RS09155 and DV47_RS04595 and DV47_RS05210 and DV47_RS08685 and DV47_RS08125 and DV47_RS07140 and DV47_RS04820 and DV47_RS02870 and DV47_RS08705 and DV47_RS08725 and DV47_RS08715 and DV47_RS05470 and DV47_RS08750 and DV47_RS03210 and DV47_RS08430 and DV47_RS07295 and DV47_RS07370 and DV47_RS09835 and DV47_RS08625 and DV47_RS07900 and DV47_RS08120 and DV47_RS04145

4. RNA transcription (rtranscription)
   → RNA transcription  (cytoplasm)
   Genes: DV47_RS05580 and DV47_RS08630 and (WP_002205679.1 or DV47_RS05695) and DV47_RS08115 and (DV47_RS02890 or WP_000725924.1) and (WP_001112436.1 or DV47_RS09285) and unknown gene and DV47_RS08115 and unknown gene and DV47_RS09625 and unknown gene and DV47_RS07875 and unknown gene

Boundary reactions, cytoplasm, leaves the system: 4-Hydroxy-benzyl alcohol; 5-deoxyribose; 5-Methylthio-D-ribose; S-Adenosyl-4-methylthio-2-oxobutanoate; Sodium; Biotin; 5-Deoxyadenosine; L-homocysteine.

Boundary reactions, cytoplasm, both ways: 4,5-dihydroxy-2,3-pentanedione; Produced biomass; Sulfur.

Boundary reactions, extracellular, both ways: chenodeoxycholate; Acetate; Acetoacetate; Adenine; Adenosylcobalamin; 2-Oxoglutarate; L-alanine; L-alanyl-L-aspartate; L-alanyl-L-glutamine; L-alanyl-L-glutamate; L-alanylglycine; L-alanyl-L-histidine; L-alanyl-L-leucine; L-alanyl-L-threonine; L-arginine; L-asparagine; L-aspartate; Biotin; Butyrate; benzoate; Benzamide; calcium(2+); Cadmium; L-cysteinylglycine; Cholate; Chloride; Carbon dioxide; Co2+; Cu2+; L-cysteine; deoxycholic acid; glycochenodeoxycholate; Fe2+; Fe3+; Folate; Fumarate; D-Galactose; glycocholate; D-glucose; D-gluconate; L-glutamine; L-glutamate; Glycine; Glycyl-L-asparagine; Glycyl-L-aspartate; glycine betaine; Glycerol; Gly-Cys; Glycyl-L-glutamine; Glycyl-L-glutamate; Glycylleucine; Glycyl-L-methionine; Glycylphenylalanine; Glycylproline; Glycyl-L-tyrosine; proton; Water; Hydrogen sulfide; Hg2+; L-histidine; Hypoxanthine; L-isoleucine; potassium; L-lactate; L-leucine; L-malate; D-Methionine; L-methionine; L-methionyl-L-alanine; L-methionine-R-sulfoxide; L-Methionine Sulfoxide; magnesium; Mn2+; Menaquinone 8; Sodium; Nicotinamide; Ammonium; nickel; Nitrite; O2; Lead; L-phenylalanine; Protoheme; hydrogenphosphate; Pimelate; (R)-Pantothenate; Diphosphate; L-proline; Putrescine; Pyridoxine; Pyruvate; Riboflavin; L-serine; sulfate; Spermidine; Succinate; Taurine; taurocholate; taurochenodeoxycholate; Taurodeoxycholic acid; Thiamin; Thymidine; Urea; L-valine; Zinc.